Vitamin B6 metabolism in Escherichia coli 2747800
Subsystem of AGORA2 Escherichia coli 2747800, a genome-scale metabolic model of Escherichia coli 2747800, version 2.01. It holds 14 reactions and 17 genes.

1. Erythrose 4-phosphate dehydrogenase, EC 1.2.1.72
   D-Erythrose 4-phosphate + Water + Nicotinamide adenine dinucleotide ⇌ 4-Phospho-D-erythronate + 2 proton + Nicotinamide adenine dinucleotide - reduced  (cytosol)
   Genes: 1116010.3.1597.peg

2. Erythronate 4-phosphate (4per) dehydrogenase, EC 1.1.1.290
   4-Phospho-D-erythronate + Nicotinamide adenine dinucleotide ⇌ proton + Nicotinamide adenine dinucleotide - reduced + 2-Oxo-3-hydroxy-4-phosphobutanoate  (cytosol)
   Genes: 1116010.3.2567_3.peg

3. O-Phospho-4-hydroxy-L-threonine:2-oxoglutarate aminotransferase, EC 2.6.1.52
   L-glutamate + 2-Oxo-3-hydroxy-4-phosphobutanoate ⇌ 2-Oxoglutarate + O-Phospho-4-hydroxy-L-threonine  (cytosol)
   Genes: 1116010.3.1068.peg

4. 4-Hydroxy-L-threonine synthase, EC 4.2.3.1
   Water + O-Phospho-4-hydroxy-L-threonine → 4-Hydroxy-L-threonine + hydrogenphosphate  (cytosol)
   Genes: EC2747800_RS24595 or WP_000781063.1

5. NAD-dependent threonine 4-phosphate dehydrogenase, EC 1.1.1.262
   Nicotinamide adenine dinucleotide + O-Phospho-4-hydroxy-L-threonine ⇌ 2-Amino-3-oxo-4-phosphonooxybutyrate + proton + Nicotinamide adenine dinucleotide - reduced  (cytosol)
   Genes: 1116010.3.47_6.peg

6. 4-hydroxythreonine-4-phosphate dehydrogenase, EC 1.1.1.262
   2-Amino-3-oxo-4-phosphonooxybutyrate + proton → 3-Amino-2-oxopropyl phosphate + Carbon dioxide  (cytosol)
   Genes: EC2747800_RS00245

7. pyridoxine 5-phosphate synthase, EC 2.6.99.2
   3-Amino-2-oxopropyl phosphate + 1-deoxy-D-xylulose 5-phosphate → 2 Water + proton + Pyridoxine 5-phosphate + hydrogenphosphate  (cytosol)
   Genes: 1116010.3.2797.peg

8. Pyridoxine 5-Phosphate Oxidase, EC 1.4.3.5
   O2 + Pyridoxine 5-phosphate → Hydrogen peroxide + Pyridoxal 5-phosphate  (cytosol)
   Genes: 1116010.3.1869.peg

9. pyridoxine 5-phosphate oxidase (anaerboic, EC 1.4.3.5
   Nicotinamide adenine dinucleotide + Pyridoxine 5-phosphate → proton + Nicotinamide adenine dinucleotide - reduced + Pyridoxal 5-phosphate  (cytosol)

10. 4-(phosphonooxy)threonine:NAD oxidoreductase
   Nicotinamide adenine dinucleotide + O-Phospho-4-hydroxy-L-threonine ⇌ 3-Amino-2-oxopropyl phosphate + Carbon dioxide + Nicotinamide adenine dinucleotide - reduced  (cytosol)
   Genes: EC2747800_RS00245

11. Pyridoxamine Kinase, EC 2.7.1.35
   ATP + Pyridoxamine → ADP + proton + Pyridoxamine 5-phosphate  (cytosol)
   Genes: (EC2747800_RS13470 or EC2747800_RS09475 or WP_000789751.1) or (WP_000241660.1 or EC2747800_RS24590)

12. Pyridoxamine 5-Phosphate Oxidase, EC 1.4.3.5
   Water + O2 + Pyridoxamine 5-phosphate → Hydrogen peroxide + Ammonium + Pyridoxal 5-phosphate  (cytosol)
   Genes: EC2747800_RS09485

13. Pyridoxal Kinase, EC 2.7.1.35
   ATP + Pyridoxal → ADP + proton + Pyridoxal 5-phosphate  (cytosol)
   Genes: 1116010.3.1867_11.peg or 1116010.3.2649_11.peg

14. Pyridoxine Kinase, EC 2.7.1.35
   ATP + Pyridoxine → ADP + proton + Pyridoxine 5-phosphate  (cytosol)
   Genes: (WP_000789751.1 or EC2747800_RS09475 or EC2747800_RS13470) or (WP_000241660.1 or EC2747800_RS24590)